filtered-Reactions.tbl (DriesClose/Validation-PaRMMoSaHN): dopamine degradation
Organism: an organism or community that the file does not name
42 reactions and 4 genes.

reaction | equation | compartment | EC | gene rule | PMID
rxn00196_c0: 2,5-dioxopentanoate:NADP+ 5-oxidoreductase | H2O + NADP + 2,5-Dioxopentanoate ⇌ 2 H+ + 2-Oxoglutarate + NADPH | cytosol | 1.2.1.3, 1.1.1.70 | KDHFCO_12640 | -
rxn00506_c0: Acetaldehyde:NAD+ oxidoreductase | H2O + NAD + Acetaldehyde → 2 H+ + NADH + Acetate | cytosol | 1.2.1.3, 1.1.1.70 | KDHFCO_12640 | -
rxn00653_c0: 3-aminopropanal:NAD+ oxidoreductase | 2 H+ + NADH + beta-Alanine ⇌ H2O + NAD + 3-Aminopropanal | cytosol | 1.2.1.3, 1.1.1.70 | KDHFCO_12640 | -
rxn01286_c0: D-Glyceraldehyde:NAD+ oxidoreductase | H2O + NAD + D-Glyceraldehyde → 2 H+ + NADH + Glycerate | cytosol | 1.2.1.3, 1.1.1.70 | KDHFCO_12640 | -
rxn01459_c0: 4-Aminobutyraldehyde:NAD+ oxidoreductase | H2O + NADP + 4-Aminobutanal → 2 H+ + NADPH + GABA | cytosol | 1.2.1.3, 1.1.1.70 | KDHFCO_12640 | -
rxn01564_c0: Tryptamine:oxygen oxidoreductase(deaminating)(flavin-containing) | H2O + O2 + Tryptamine → NH3 + H2O2 + Indoleacetaldehyde | cytosol | 1.4.3.4, 1.4.3.9 | KDHFCO_01180 or KDHFCO_08345 or KDHFCO_08350 | -
rxn01937_c0: Indole-3-acetaldehyde:NAD+ oxidoreductase | H2O + NAD + Indoleacetaldehyde ⇌ 2 H+ + NADH + Indoleacetate | cytosol | 1.2.1.3, 1.1.1.70 | KDHFCO_12640 | -
rxn01715_c0: Tyramine:oxygen oxidoreductase(deaminating)(flavin-containing) | H2O + O2 + Tyramine → NH3 + H2O2 + 4-Hydroxyphenylacetaldehyde | cytosol | 1.4.3.4, 1.4.3.9 | KDHFCO_01180 or KDHFCO_08345 or KDHFCO_08350 | -
rxn01833_c0: Aminoacetone:oxygen oxidoreductase(deaminating)(flavin-containing) | H2O + O2 + Aminoacetone → NH3 + H2O2 + 2-Oxopropanal | cytosol | 1.4.3.4, 1.4.3.9 | KDHFCO_01180 or KDHFCO_08345 or KDHFCO_08350 | -
rxn38862_c0: ALDEHYDE DEHYDROGENASE | H2O + NAD + 2-Oxopropanal → 2 H+ + Pyruvate + NADH | cytosol | 1.2.1.3, 1.1.1.70 | KDHFCO_12640 | -
rxn01836_c0: 4-[(1R)-2-Amino-1-hydroxyethyl]-1,2-benzenediol:oxygen oxidoreductase(deaminating)(flavin-containing) | H2O + O2 + Arterenol → NH3 + H2O2 + 3,4-Dihydroxymandelaldehyde | cytosol | 1.4.3.4, 1.4.3.9 | KDHFCO_01180 or KDHFCO_08345 or KDHFCO_08350 | -
rxn03335_c0: 3,4-Dihydroxymandelaldehyde:NAD+ oxidoreductase | H2O + NAD + 3,4-Dihydroxymandelaldehyde ⇌ 2 H+ + NADH + Dihydroxymandelic acid | cytosol | 1.2.1.3, 1.1.1.70 | KDHFCO_12640 | -
rxn01851_c0: 4-aminobutanal:NAD+ 1-oxidoreductase | H2O + NAD + 4-Aminobutanal → 2 H+ + NADH + GABA | cytosol | 1.2.1.3, 1.1.1.70 | KDHFCO_12640 | -
rxn01903_c0: Phenethylamine:oxygen oxidoreductase (deaminating) | H2O + O2 + Phenethylamine → NH3 + H2O2 + alpha-Tolualdehyde | cytosol | 1.4.3.4, 1.4.3.9 | KDHFCO_01180 or KDHFCO_08345 or KDHFCO_08350 | -
rxn02081_c0: 5-Hydroxytryptamine:oxygen oxidoreductase(deaminating)(flavin-containing) | H2O + O2 + Serotonin → NH3 + H2O2 + 5-Hydroxyindoleacetaldehyde | cytosol | 1.4.3.4, 1.4.3.9 | KDHFCO_01180 or KDHFCO_08345 or KDHFCO_08350 | -
rxn03354_c0: 5-Hydroxyindoleacetaldehyde:NAD+ oxidoreductase | H2O + NAD + 5-Hydroxyindoleacetaldehyde ⇌ 2 H+ + NADH + 5-Hydroxyindoleacetate | cytosol | 1.2.1.3, 1.1.1.70 | KDHFCO_12640 | -
rxn02087_c0: 4-[(1R)-1-Hydroxy-2-(methylamino)ethyl]-1,2-benzenediol:oxygen oxidoreductase(deaminating)(flavin-containing) | H2O + O2 + L-Adrenaline → H2O2 + Methanamine + 3,4-Dihydroxymandelaldehyde | cytosol | 1.4.3.4, 1.4.3.9 | KDHFCO_01180 or KDHFCO_08345 or KDHFCO_08350 | -
rxn02106_c0: 2-Propyn-1-al:NAD+ oxidoreductase | H2O + NAD + 2-Propyn-1-al ⇌ 2 H+ + NADH + Propynoate | cytosol | 1.2.1.3, 1.1.1.70 | KDHFCO_12640 | -
rxn02122_c0: D-Glucuronolactone:NAD+ oxidoreductase | 2 H2O + NAD + Glucurone → 3 H+ + NADH + D-Glucarate | cytosol | 1.2.1.3, 1.1.1.70 | KDHFCO_12640 | -
rxn02350_c0: 4-Trimethylammoniobutanal:NAD+ 1-oxidoreductase | H2O + NAD + 4-Trimethylammoniobutanal ⇌ 2 H+ + NADH + gamma-butyrobetaine | cytosol | 1.2.1.3, 1.1.1.70 | KDHFCO_12640 | -
rxn02729_c0: (S)-Methylmalonate semialdehyde:NAD+ oxidoreductase | H2O + NAD + 3-Oxo-2-methylpropanoate ⇌ 2 H+ + NADH + Methylmalonate | cytosol | 1.2.1.3, 1.1.1.70 | KDHFCO_12640 | -
rxn02826_c0: N-Acetylputrescine:oxygen oxidoreductase(deaminating)(flavin-containing) | H2O + O2 + N-Acetylputrescine → NH3 + H2O2 + N4-Acetylaminobutanal | cytosol | 1.4.3.4, 1.4.3.9 | KDHFCO_01180 or KDHFCO_08345 or KDHFCO_08350 | -
rxn03423_c0: N4-Acetylaminobutanal:NAD+ oxidoreductase | H2O + NAD + N4-Acetylaminobutanal ⇌ 2 H+ + NADH + 4-Acetamidobutanoate | cytosol | 1.2.1.3, 1.1.1.70 | KDHFCO_12640 | -
rxn02853_c0: Imidazole acetaldehyde:NAD+ oxidoreductase | H2O + NAD + Imidazole acetaldehyde ⇌ 2 H+ + NADH + 4-Imidazoleacetate | cytosol | 1.2.1.3, 1.1.1.70 | KDHFCO_12640 | -
rxn02993_c0: 4-(2-Aminoethyl)-1,2-benzenediol:oxygen oxidoreductase(deaminating)(flavin-containing) | H2O + O2 + Dopamine → NH3 + H2O2 + Protocatechuatealdehyde | cytosol | 1.4.3.4, 1.4.3.9 | KDHFCO_01180 or KDHFCO_08345 or KDHFCO_08350 | -
rxn02364_c0: 3,4-Dihydroxyphenylacetaldehyde:NAD+ oxidoreductase | H2O + NAD + Protocatechuatealdehyde ⇌ 2 H+ + NADH + Homoprotocatechuate | cytosol | 1.2.1.3, 1.1.1.70 | KDHFCO_12640 | -
rxn03106_c0: 3alpha,7alpha-Dihydroxy-5beta-cholestan-26-al:NAD+ oxidoreductase | H2O + NAD + 3alpha,7alpha-Dihydroxy-5beta-cholestan-26-al ⇌ 2 H+ + NADH + 3alpha,7alpha-Dihydroxy-5beta-cholestanate | cytosol | 1.2.1.3, 1.1.1.70 | KDHFCO_12640 | -
rxn03195_c0: N-Methylhistamine:oxygen oxidoreductase (deaminating) (copper-containing) | H2O + O2 + 3-Methylhistamine → NH3 + H2O2 + Methylimidazoleacetaldehyde | cytosol | 1.4.3.4, 1.4.3.9 | KDHFCO_01180 or KDHFCO_08345 or KDHFCO_08350 | -
rxn03342_c0: 3-Methoxytyramine:oxygen oxidoreductase (deaminating) (copper-containing) | H2O + O2 + 3-Methoxytyramine → NH3 + H2O2 + 3-Methoxy-4-hydroxyphenylacetaldehyde | cytosol | 1.4.3.4, 1.4.3.9 | KDHFCO_01180 or KDHFCO_08345 or KDHFCO_08350 | -
rxn03345_c0: L-Normetanephrine:oxygen oxidoreductase (deaminating) (copper-containing) | H2O + O2 + L-Normetanephrine → NH3 + H2O2 + 3-Methoxy-4-hydroxyphenylglycolaldehyde | cytosol | 1.4.3.4, 1.4.3.9 | KDHFCO_01180 or KDHFCO_08345 or KDHFCO_08350 | -
rxn03343_c0: 3-Methoxy-4-hydroxyphenylglycolaldehyde:NAD+ oxidoreductase | H2O + NAD + 3-Methoxy-4-hydroxyphenylglycolaldehyde ⇌ 2 H+ + NADH + Vanillylmandelic acid | cytosol | 1.2.1.3, 1.1.1.70 | KDHFCO_12640 | -
rxn03346_c0: L-Metanephrine:oxygen oxidoreductase (deaminating) (flavin-containing) | H2O + O2 + L-Metanephrine → H2O2 + Methanamine + 3-Methoxy-4-hydroxyphenylglycolaldehyde | cytosol | 1.4.3.4, 1.4.3.9 | KDHFCO_01180 or KDHFCO_08345 or KDHFCO_08350 | -
rxn03358_c0: 3-Hydroxykynurenamine:oxygen oxidoreductase(deaminating)(flavin-containing) | O2 + 3-Hydroxykynurenamine → NH3 + H2O2 + Quinoline-4,8-diol | cytosol | 1.4.3.4, 1.4.3.9 | KDHFCO_01180 or KDHFCO_08345 or KDHFCO_08350 | -
rxn03359_c0: 5-Hydroxykynurenamine:oxygen oxidoreductase(deaminating)(flavin-containing) | O2 + 5-Hydroxykynurenamine → NH3 + H2O2 + Quinoline-4,6-diol | cytosol | 1.4.3.4, 1.4.3.9 | KDHFCO_01180 or KDHFCO_08345 or KDHFCO_08350 | -
rxn03598_c0: Chloroacetaldehyde:NAD+ oxidoreductase | H2O + NAD + 2-Chloroethanal ⇌ 2 H+ + NADH + Chloroacetic acid | cytosol | 1.2.1.3, 1.1.1.70 | KDHFCO_12640 | -
rxn04234_c0: Aldehyde:NAD+ oxidoreductase | H2O + NAD + Perillaldehyde ⇌ 2 H+ + NADH + Perillic acid | cytosol | 1.2.1.3, 1.1.1.70 | KDHFCO_12640 | -
rxn09975_c0: 1-octanal dehydrogenase (NAD+) | H2O + NAD + octanal ⇌ 2 H+ + NADH + octanoate | cytosol | 1.2.1.3, 1.1.1.70 | KDHFCO_12640 | -
rxn11875_c0: didemethylcitalopram:oxygen oxidoreductase(deaminating)(flavin-containing) | H2O + O2 + Didemethylcitalopram → NH3 + H2O2 + Citalopram aldehyde | cytosol | 1.4.3.4, 1.4.3.9 | KDHFCO_01180 or KDHFCO_08345 or KDHFCO_08350 | -
rxn12038_c0: Citalopram:oxygen oxidoreductase(deaminating)(flavin-containing) | H2O + O2 + Citalopram → H2O2 + Citalopram aldehyde + (CH3)2NH | cytosol | 1.4.3.4, 1.4.3.9 | KDHFCO_01180 or KDHFCO_08345 or KDHFCO_08350 | -
rxn12039_c0: Demethylcitalopram:oxygen oxidoreductase(deaminating)(flavin-containing) | H2O + O2 + Demethylcitalopram → H2O2 + Methanamine + Citalopram aldehyde | cytosol | 1.4.3.4, 1.4.3.9 | KDHFCO_01180 or KDHFCO_08345 or KDHFCO_08350 | -
rxn31363_c0: aldehyde dehydrogenase, putative / antiquitin, putative | H2O + NADP + Acetaldehyde → 2 H+ + NADPH + Acetate | cytosol | 1.2.1.3, 1.1.1.70 | KDHFCO_12640 | -
rxn33160_c0: 3-Butyn-1-al:NAD+ oxidoreductase | H2O + NAD + 3-Butyn-1-al ⇌ 2 H+ + NADH + 3-Butynoate | cytosol | 1.2.1.3, 1.1.1.70 | KDHFCO_12640 | -

Genes: KDHFCO_12640, KDHFCO_01180, KDHFCO_08345, KDHFCO_08350